Methionine Metabolism in an organism or community that the file does not name
Subsystem of SRR9222124.asm1 (Gibbons-Lab/2021_microbiome_course_data), a genome-scale metabolic model of an organism or community that the file does not name. It holds 17 reactions and 14 genes.
The model file names no subsystems; reactions are grouped by the subsystem or pathway that their identifiers have in BiGG, VMH, KEGG or MetaCyc, so a group may be only a fragment of its pathway.

1. Acireductone dioxygenase, EC 1.13.11.54
   1,2-Dihydroxy-5-(methylthio)pent-1-en-3-one + O2 => 4-Methylthio-2-oxobutanoate + Formate + H+  (cytosol)
   Rhea 24504, 24505; KEGG R07364; MetaNetX MNXR95227

2. Methionine transaminase, EC 2.6.1.5, 2.6.1.57
   4-Methylthio-2-oxobutanoate + L-Glutamate <=> 2-Oxoglutarate + H+ + L-Methionine  (cytosol)
   Genes: k79_69_19
   Rhea 25796, 25797; KEGG R07396; MetaNetX MNXR95923

3. Methionine adenosyltransferase, EC 2.5.1.6
   ATP + H2O + L-Methionine => S-Adenosyl-L-methionine + Phosphate + Diphosphate  (cytosol)
   Genes: k79_30_34 or k79_65_33 or (k79_120_9 and k79_30_34)
   Rhea 21080, 21081; KEGG R00177; MetaNetX MNXR101407

4. Homocysteine S-methyltransferase, EC 2.1.1.10
   S-Adenosyl-L-methionine + L-Homocysteine => S-Adenosyl-L-homocysteine + H+ + L-Methionine  (cytosol)
   Genes: k79_2_28
   Rhea 21820, 21821; KEGG R00650; MetaNetX MNXR100577

5. S-adenosylhomocysteine nucleosidase, EC 3.2.2.9
   S-Adenosyl-L-homocysteine + H2O => Adenine + S-Ribosyl-L-homocysteine  (cytosol)
   Genes: k79_58_12
   Rhea 17805, 17806; KEGG R00194; MetaNetX MNXR95625

6. S-ribosylhomocysteine cleavage enzyme, EC 4.4.1.21
   S-Ribosyl-L-homocysteine => 4,5-dihydroxy-2,3-pentanedione + L-Homocysteine  (cytosol)
   Genes: k79_122_35
   Rhea 17753, 17754; KEGG R01291; MetaNetX MNXR104026

7. 4,5-dihydroxy-2,3-pentanedione cyclization (spontaneous)
   4,5-dihydroxy-2,3-pentanedione => (2R,4S)-2-methyl-2,4-dihydroxydihydrofuran-3-one  (cytosol)
   Genes: none (spontaneous)
   Rhea 35155, 35156; MetaNetX MNXR97442

8. (2R,4S)-2-methyl-2,3,3,4-tetrahydroxytetrahydrofuran synthesis (spontaneous)
   H2O + (2R,4S)-2-methyl-2,4-dihydroxydihydrofuran-3-one => (2R,4S)-2-methyl-2,3,3,4-tetrahydroxytetrahydrofuran  (cytosol)
   Genes: none (spontaneous)
   Rhea 35159, 35160; MetaNetX MNXR101756

9. Adenosylhomocysteinase, EC 3.3.1.1
   S-Adenosyl-L-homocysteine + H2O <=> Adenosine + L-Homocysteine  (cytosol)
   Genes: k79_58_12
   Rhea 21708, 21709; KEGG R00192; MetaNetX MNXR95492

10. Cystathionine beta synthase, EC 4.2.1.22
   L-Homocysteine + L-Serine => L-Cystathionine + H2O  (cytosol)
   Genes: k79_118_8
   Rhea 10112, 10113; KEGG R01290; MetaNetX MNXR97019

11. Cystathionine b-lyase, EC 4.4.1.8
   L-Cystathionine + H2O => L-Homocysteine + Ammonium + Pyruvate  (cytosol)
   Genes: k79_69_19
   Rhea 13965, 13966; KEGG R01286; MetaNetX MNXR96469

12. Methionine synthase, EC 2.1.1.13
   5-Methyltetrahydrofolate + L-Homocysteine => H+ + L-Methionine + 5,6,7,8-Tetrahydrofolate  (cytosol)
   Rhea 11172, 11173; KEGG R00946; MetaNetX MNXR101481

13. MS_1
   L-Homocysteine + 5 Methyltetrahydropteroyltri L glutamate C25H36N8O12 <=> Tetrahydropteroyltri L glutamate C24H34N8O12 + L-Methionine  (cytosol)
   Genes: k79_103_27

14. L-methionine-S-oxide reductase, EC 1.8.4.13, 1.8.4.14
   L-Methionine Sulfoxide + Reduced thioredoxin => H2O + L-Methionine + Oxidized thioredoxin  (cytosol)
   Genes: k79_30_39 or k79_79_65 or k79_89_166 or k79_94_9 or (k79_68_36 and k79_89_166) or (k79_68_36 and k79_94_9) or (k79_79_65 and k79_89_166) or (k79_79_65 and k79_94_9)
   KEGG R02025; MetaNetX MNXR101484

15. L-methionine-R-sulfoxide reductase, EC 1.8.4.14
   L-methionine-R-sulfoxide + Reduced thioredoxin => H2O + L-Methionine + Oxidized thioredoxin  (cytosol)
   Genes: k79_30_39 or k79_89_166 or k79_94_9 or (k79_30_39 and k79_89_166) or (k79_30_39 and k79_94_9) or (k79_68_36 and k79_89_166) or (k79_68_36 and k79_94_9) or (k79_79_65 and k79_89_166) or (k79_79_65 and k79_94_9)
   KEGG R07608; MetaNetX MNXR138594

16. Homoserine O trans acetylase, EC 2.3.1.31
   Acetyl-CoA + L-Homoserine => O Acetyl L homoserine + CoA  (cytosol)
   Rhea 13701, 13702; KEGG R01776; MetaNetX MNXR100736

17. O acetylhomoserine  thiol  lyase, EC 2.5.1.49
   O Acetyl L homoserine + Methanethiol => Acetate + H+ + L-Methionine  (cytosol)
   Genes: k79_118_8
   Rhea 10048, 10049; KEGG R00651; MetaNetX MNXR95634

Genes: k79_58_12, k79_118_8, k79_69_19, k79_2_28, k79_30_34, k79_65_33, k79_120_9, k79_30_39, k79_79_65, k79_89_166, k79_94_9, k79_68_36, k79_103_27, k79_122_35